Polyketide sugar unit biosynthesis - Agrobacterium tumefaciens S33
KEGG pathway ata00523
Organism: Agrobacterium tumefaciens S33 (Prokaryotes > Bacteria > Alphaproteobacteria > Agrobacterium)
The steps and any description are KEGG's general ones. This genome's genes are matched to them by orthology.
Class: Metabolism > Metabolism of terpenoids and polyketides

[dTDP-L-Rha biosynthesis, Glc-1P => dTDP-L-Rha (module M00793, complete in this genome)]
1. D-Glucose 1-phosphate => dTDP-glucose. dTTP + D-Glucose 1-phosphate <=> Diphosphate + dTDP-glucose (R02328, EC 2.7.7.24). Catalysed by glucose-1-phosphate thymidylyltransferase: AWN88_02710.
2. dTDP-glucose => dTDP-4-oxo-6-deoxy-D-glucose. dTDP-glucose <=> dTDP-4-oxo-6-deoxy-D-glucose + H2O (R06513, EC 4.2.1.46). Catalysed by dTDP-glucose 4,6-dehydratase: AWN88_02700.
3. dTDP-4-oxo-6-deoxy-D-glucose <=> dTDP-4-dehydro-beta-L-rhamnose (R06514, EC 5.1.3.13). Catalysed by dTDP-4-dehydrorhamnose 3,5-epimerase: AWN88_02695.
4. dTDP-4-dehydro-beta-L-rhamnose => dTDP-L-rhamnose. dTDP-L-rhamnose + NADP+ <=> dTDP-4-dehydro-beta-L-rhamnose + NADPH + H+ (R02777, EC 1.1.1.133). Catalysed by dTDP-4-dehydrorhamnose reductase: AWN88_02705.

[Modules complete in this genome]
dTDP-L-Rha biosynthesis, Glc-1P => dTDP-L-Rha (M00793)
